AGORA2 Enterococcus faecium ERV1: Xenobiotics metabolism
Organism: Enterococcus faecium ERV1
36 reactions and 39 genes.

1. alcophosphamide:NAD+ oxidoreductase (APOR)
   Aldophosphamide + H+ + NADH <-> Alcophosphamide + NAD+  (cytosol)
   Genes: E6A31_RS07065 or E6A31_RS07060 or E6A31_RS00955 or WP_002287572.1 or E6A31_RS02965 or E6A31_RS13330 or HMPREF1361_RS08070 or HMPREF1361_RS10320

2. 2-carboxybenzaldehyde dehydrogenase (CBZALDDH)
   H2O + NAD+ + o-Formylbenzoic acid <-> 2 H+ + NADH + Phthalate  (cytosol)
   Genes: E6A31_RS02070 or HMPREF1361_RS13660

3. 2-chloro-2,5-dihydro-5-oxofuran-2-acetate lyase (CDHOFAL)
   H+ + 2,3,5-Trichloro-cis,cis-muconate <-> Hydrochloric Acid + 2,5-Dichloro-carboxymethylenebut-2-en-4-olide  (cytosol)
   Genes: WP_002311832.1 or E6A31_RS06445 or WP_002354426.1

4. 3-Chloro-cis,cis-muconate cycloisomerisation (CLMCI)
   3-Chloro-cis,cis-muconate + H+ <-> Hydrochloric Acid + 4-Carboxymethylenebut-2-en-4-olide  (cytosol)
   Genes: E6A31_RS06445 or WP_002354426.1 or WP_002311832.1

5. 2,5-Dichloro-cis,cis-muconate synthase (DCMS)
   Hydrochloric Acid + trans-2-Chlorodienelactone <-> 2,5-Dichloro-cis,cis-muconate + H+  (cytosol)
   Genes: E6A31_RS06445 or WP_002354426.1 or WP_002311832.1

6. Dichloromethane chloride-lyase (chloride-hydrolysing) (DCMTHCL)
   Dichloromethane + H2O <-> 2 Hydrochloric Acid + formaldehyde  (cytosol)
   Genes: E6A31_RS11670 or HMPREF1361_RS04455

7. formaldehyde:NAD+ oxidoreductase (mycothiol-formylating) (FALDOR)
   formaldehyde + Mycothiol + NAD+ <-> H+ + NADH + S-Formylmycothiol  (cytosol)
   Genes: E6A31_RS02070 or HMPREF1361_RS13660

8. cis-3-Chloro-2-propene-1-ol:NAD+ oxidoreductase (CLPOR)
   cis-3-Chloro-2-propene-1-ol + NAD+ <-> cis-3-Chloroallyl aldehyde + H+ + NADH  (cytosol)
   Genes: E6A31_RS07060 or E6A31_RS07065 or WP_002287572.1 or E6A31_RS00955 or E6A31_RS02965 or E6A31_RS13330 or HMPREF1361_RS08070 or HMPREF1361_RS10320

9. Cyromazine hydrolase (CMZNH)
   Cyclopropylmelamine + H2O + H+ <-> N-Cyclopropylammeline + Ammonium  (cytosol)
   Genes: HMPREF1361_RS06320

10. N-Cyclopropylammeline Hydrolase (CPAMLNH)
   N-Cyclopropylammeline + H2O + H+ <-> N-Cyclopropylammelide + Ammonium  (cytosol)
   Genes: HMPREF1361_RS06320

11. N-Cyclopropylammelide Hydrolase (CPALDH)
   N-Cyclopropylammelide + H2O + H+ <-> Cyanuric acid + Cyclopropylamine  (cytosol)
   Genes: HMPREF1361_RS06320

12. 2,3-Dihydroxybenzoate carboxy-lyase (DHBCL)
   2,3-Dihydroxybenzoate <-> Catechol + CO2  (cytosol)
   Genes: budA

13. 5,6-dihydro-5-fluorouracil amidohydrolase (DHFUAH)
   5,6-Dihydro-5-fluorouracil + H2O <-> alpha-Fluoro-beta-ureidopropionic acid + H+  (cytosol)
   Genes: HMPREF1361_RS00325

14. 5-deoxy-5-fluorocytidine aminohydrolase (DOFCAH)
   5-Deoxy-5-fluorocytidine + H2O + H+ <-> 5-Deoxy-5-fluorouridine + Ammonium  (cytosol)
   Genes: HMPREF1361_RS06950

15. N-Formimino-L-aspartate hydroxylase (FASPH)
   N-Formimino-L-aspartate <-> H2O + Imidazolone acetate  (cytosol)
   Genes: HMPREF1361_RS09525

16. 5-fluoromuconolactone lyase (decyclizing) (FMLL)
   2-Fluoro-cis,cis-muconate + H+ <-> 5-Fluoromuconolactone  (cytosol)
   Genes: WP_002311832.1 or E6A31_RS06445 or WP_002354426.1

17. 5-fluorouridine monophosphate:diphosphate phospho-alpha-D-ribosyl-transferase (FUMNPRT)
   5-Fluorouracil + H+ + 5-Phospho-alpha-D-ribose 1-diphosphate <-> 5-Fluorouridine monophosphate + Diphosphate  (cytosol)
   Genes: HMPREF1361_RS06490 or WP_002288013.1

18. 2-hydroxybiphenyl-2-sulfinate sulfohydrolase (HBPSSH)
   H2O + 2-(2-Hydroxyphenyl)benzenesulfinate <-> 2-Hydroxybiphenyl + H+ + Sulfite  (cytosol)
   Genes: E6A31_RS06595

19. 2-Hydroxy-cyclohexan-1-one amidohydrolase (HCHAH)
   epsilon-Caprolactam + H2O <-> 6-Aminohexanoate  (cytosol)
   Genes: HMPREF1361_RS09525

20. Trichloroethanol:NAD+ Oxidoreductase (HMR_7038), EC 1.1.1.1
   Chloral Hydrate + H+ + NADH -> Trichloroethanol + H2O + NAD+  (cytosol)
   Genes: HMPREF1361_RS10320 or HMPREF1361_RS08070 or E6A31_RS13330 or E6A31_RS02965 or E6A31_RS00955 or WP_002287572.1 or E6A31_RS07060 or E6A31_RS07065

21. 4-Hydroxymethylsalicylaldehyde: NAD+ Oxidoreductase (HMSALDOR)
   2-Hydroxy-4-hydroxymethyl-benzaldehyde + H2O + NAD+ <-> 4-Hydroxymethylsalicylate + 2 H+ + NADH  (cytosol)
   Genes: HMPREF1361_RS13660 or E6A31_RS02070

22. 1-Hydroxy-2-naphthaldehyde: NAD+ Oxidoreductase (HNALDOR)
   1-Hydroxy-2-naphthaldehyde + H2O + NAD+ <-> 1-Hydroxy-2-naphthoate + 2 H+ + NADH  (cytosol)
   Genes: HMPREF1361_RS13660 or E6A31_RS02070

23. 4-hydroxy-5-phenyltetrahydro-1,3-oxazin-2-one:NAD+ oxidoreductase (HPTHOOR)
   4-Hydroxy-5-phenyltetrahydro-1,3-oxazin-2-one + NAD+ <-> 5-Phenyl-1,3-oxazinane-2,4-dione + H+ + NADH  (cytosol)
   Genes: E6A31_RS00955 or WP_002287572.1 or E6A31_RS07065 or E6A31_RS07060 or E6A31_RS13330 or E6A31_RS02965 or HMPREF1361_RS08070 or HMPREF1361_RS10320

24. ATP:5-methyldeoxycytidine-5-phosphate phosphotransferase (MDOCPPT)
   ATP + Deoxy-5-methylcytidylate <-> 5-Methyldeoxycytidine diphosphate + ADP  (cytosol)
   Genes: pyrH

25. 3-Methylsalicylaldehyde: NAD+ Oxidoreductase (MSALDOR)
   H2O + 2-Hydroxy-3-methylbenzaldehyde + NAD+ <-> 3-Methylsalicylate + 2 H+ + NADH  (cytosol)
   Genes: E6A31_RS02070 or HMPREF1361_RS13660

26. 1-Naphthaldehyde: NAD+ Oxidoreductase (NPTHALDOR)
   1-Naphthaldehyde + H2O + NAD+ <-> alpha-Naphthoic acid + 2 H+ + NADH  (cytosol)
   Genes: HMPREF1361_RS13660 or E6A31_RS02070

27. 2-Naphthaldehyde: NAD+ Oxidoreductase (NPTHLTOR)
   2-Naphthaldehyde + H2O + NAD+ <-> beta-Naphthoic acid + 2 H+ + NADH  (cytosol)
   Genes: HMPREF1361_RS13660 or E6A31_RS02070

28. Penicillin hydrolase (PCNH)
   H2O + Penicillin <-> H+ + Penicilloic acid  (cytosol)
   Genes: HMPREF1361_RS00325

29. Penicillin G Hydrolase (PNCLNH)
   H2O + Penicillin G -> Benzylpenicilloic acid + H+  (cytosol)
   Genes: HMPREF1361_RS00325

30. Paraoxon Hydrolase (POXNH)
   H2O + Paraoxon <-> 4-nitrophenolate + Diethylphosphoric acid + H+  (cytosol)
   Genes: WP_002288430.1 or HMPREF1361_RS05720 or HMPREF1361_RS05725

31. Parathion Hydrolase (PTHNH)
   H2O + Parathion <-> 4-nitrophenolate + Diethylthiophosphoric acid + H+  (cytosol)
   Genes: WP_002288430.1 or HMPREF1361_RS05720 or HMPREF1361_RS05725

32. 2-phenyl-1,3-propanediol monocarbamate:NAD+ oxidoreductase (PPDMCOR)
   2-Phenyl-1,3-propanediol monocarbamate + NAD+ <-> 3-Carbamoyl-2-phenylpropionaldehyde + H+ + NADH  (cytosol)
   Genes: E6A31_RS07065 or E6A31_RS07060 or WP_002287572.1 or E6A31_RS00955 or E6A31_RS02965 or E6A31_RS13330 or HMPREF1361_RS08070 or HMPREF1361_RS10320

33. ATP:streptomycin 6-phosphotransferase (SMCNPT)
   ATP + Streptomycin <-> ADP + Streptomycin 6-phosphate  (cytosol)
   Genes: HMPREF1361_RS04965 or HMPREF1361_RS07960 or HMPREF1361_RS10610 or E6A31_RS01965 or WP_002322895.1

34. trans-3-Chloro-2-propene-1-ol:NAD+ oxidoreductase (TCLPOR)
   NAD+ + trans-3-Chloro-2-propene-1-ol <-> H+ + NADH + trans-3-Chloroallyl aldehyde  (cytosol)
   Genes: HMPREF1361_RS08070 or HMPREF1361_RS10320 or E6A31_RS13330 or E6A31_RS02965 or WP_002287572.1 or E6A31_RS00955 or E6A31_RS07065 or E6A31_RS07060

35. 6-thioinosine 5-monophosphate:NAD+ oxidoreductase (TIMNPOR)
   6-Thioinosine 5-monophosphate + H2O + NAD+ <-> 6-Thioxanthine 5-monophosphate + H+ + NADH  (cytosol)
   Genes: guaB

36. ATP:viomycin O-phosphotransferase (VMCNPT)
   ATP + Viomycin <-> ADP + H+ + O-Phosphoviomycin  (cytosol)
   Genes: E6A31_RS07250 or E6A31_RS02605 or WP_002294549.1 or E6A31_RS04595 or E6A31_RS07520 or HMPREF1361_RS00575

Genes: E6A31_RS07065, E6A31_RS07060, E6A31_RS00955, WP_002287572.1, E6A31_RS02965, E6A31_RS13330, HMPREF1361_RS08070, HMPREF1361_RS10320, E6A31_RS02070, HMPREF1361_RS13660, WP_002311832.1, E6A31_RS06445, WP_002354426.1, HMPREF1361_RS06320, E6A31_RS11670, HMPREF1361_RS04455, budA, HMPREF1361_RS00325, HMPREF1361_RS06950, HMPREF1361_RS09525, HMPREF1361_RS06490, WP_002288013.1, E6A31_RS06595, pyrH, WP_002288430.1, HMPREF1361_RS05720, HMPREF1361_RS05725, HMPREF1361_RS04965, HMPREF1361_RS07960, HMPREF1361_RS10610, E6A31_RS01965, WP_002322895.1, guaB, E6A31_RS07250, E6A31_RS02605, WP_002294549.1, E6A31_RS04595, E6A31_RS07520, HMPREF1361_RS00575